One subsystem of AGORA2 Salmonella enterica subsp enterica serovar Newport str CVM 22513, a genome-scale metabolic model of Salmonella enterica subsp enterica serovar Newport str CVM 22513, version 2.01: 440 reactions (part 2 of 2).

219. Glycyl-L-aspartate diffusion extracellular to periplasm
   Glycyl-L-aspartate [extracellular space] <=> Glycyl-L-aspartate [periplasm]

220. Glycyl-L-aspartate transport via ABC system, periplasmatic
   ATP [cytosol] + Glycyl-L-aspartate [periplasm] + H2O [cytosol] => ADP [cytosol] + Glycyl-L-aspartate [cytosol] + H+ [cytosol] + phosphate [cytosol]

221. glycine betaine diffusion extracellular to periplasm
   glycine betaine [extracellular space] <=> glycine betaine [periplasm]

222. Glycine betaine transport via ABC system, periplasmatic
   ATP [cytosol] + glycine betaine [periplasm] + H2O [cytosol] => ADP [cytosol] + glycine betaine [cytosol] + H+ [cytosol] + phosphate [cytosol]

223. Glycerol 3-phosphate diffusion extracellular to periplasm
   Glycerol 3-phosphate [extracellular space] <=> Glycerol 3-phosphate [periplasm]

224. sn-Glycerol 3-phosphate transport via ABC system, periplasmatic, EC 3.6.3.20
   ATP [cytosol] + Glycerol 3-phosphate [periplasm] + H2O [cytosol] => ADP [cytosol] + Glycerol 3-phosphate [cytosol] + H+ [cytosol] + phosphate [cytosol]

225. glycerol-3-phosphate transport in via proton symport irreversible, periplasmatic
   Glycerol 3-phosphate [periplasm] + H+ [periplasm] => Glycerol 3-phosphate [cytosol] + H+ [cytosol]

226. Gly-Cys diffusion extracellular to periplasm
   Gly-Cys [extracellular space] <=> Gly-Cys [periplasm]

227. Gly-Cys ABC transporter, periplasmatic
   ATP [cytosol] + Gly-Cys [periplasm] + H2O [cytosol] => ADP [cytosol] + Gly-Cys [cytosol] + H+ [cytosol] + phosphate [cytosol]

228. Glycerol diffusion extracellular to periplasm
   Glycerol [extracellular space] <=> Glycerol [periplasm]

229. Glycerol Transport via Channel, periplasmatic
   Glycerol [cytosol] <=> Glycerol [periplasm]

230. Glycyl-L-glutamine diffusion extracellular to periplasm
   Glycyl-L-glutamine [extracellular space] <=> Glycyl-L-glutamine [periplasm]

231. Glycyl-L-glutamine transport via ABC system, periplasmatic
   ATP [cytosol] + Glycyl-L-glutamine [periplasm] + H2O [cytosol] => ADP [cytosol] + Glycyl-L-glutamine [cytosol] + H+ [cytosol] + phosphate [cytosol]

232. Glycyl-L-glutamate diffusion extracellular to periplasm
   Glycyl-L-glutamate [extracellular space] <=> Glycyl-L-glutamate [periplasm]

233. Glycyl-L-glutamate transport via ABC system, periplasmatic
   ATP [cytosol] + Glycyl-L-glutamate [periplasm] + H2O [cytosol] => ADP [cytosol] + Glycyl-L-glutamate [cytosol] + H+ [cytosol] + phosphate [cytosol]

234. Glycylleucine diffusion extracellular to periplasm
   Glycylleucine [extracellular space] <=> Glycylleucine [periplasm]

235. Transport of Glycylleucine by the Apical Pept1 Amino Acid Transporters, periplasmatic
   Glycylleucine [periplasm] + H+ [periplasm] => Glycylleucine [cytosol] + H+ [cytosol]

236. Glycyl-L-methionine diffusion extracellular to periplasm
   Glycyl-L-methionine [extracellular space] <=> Glycyl-L-methionine [periplasm]

237. Glycyl-L-methionine transport via ABC system, periplasmatic
   ATP [cytosol] + Glycyl-L-methionine [periplasm] + H2O [cytosol] => ADP [cytosol] + Glycyl-L-methionine [cytosol] + H+ [cytosol] + phosphate [cytosol]

238. Glycylphenylalanine diffusion extracellular to periplasm
   Glycylphenylalanine [extracellular space] <=> Glycylphenylalanine [periplasm]

239. Glycyl-L-phenylalanine transport via ABC system, periplasmatic
   ATP [cytosol] + Glycylphenylalanine [periplasm] + H2O [cytosol] => ADP [cytosol] + Glycylphenylalanine [cytosol] + H+ [cytosol] + phosphate [cytosol]

240. Glycylproline diffusion extracellular to periplasm
   Glycylproline [extracellular space] <=> Glycylproline [periplasm]

241. Glycyl-L-proline transport via ABC system, periplasmatic
   ATP [cytosol] + Glycylproline [periplasm] + H2O [cytosol] => ADP [cytosol] + Glycylproline [cytosol] + H+ [cytosol] + phosphate [cytosol]

242. Glycyl-L-tyrosine diffusion extracellular to periplasm
   Glycyl-L-tyrosine [extracellular space] <=> Glycyl-L-tyrosine [periplasm]

243. Glycyl-L-tyrosine transport via ABC system, periplasmatic
   ATP [cytosol] + Glycyl-L-tyrosine [periplasm] + H2O [cytosol] => ADP [cytosol] + Glycyl-L-tyrosine [cytosol] + H+ [cytosol] + phosphate [cytosol]

244. Glycine diffusion extracellular to periplasm
   Glycine [extracellular space] <=> Glycine [periplasm]

245. Glycine Reversible Transport via Proton Symport, periplasmatic
   Glycine [periplasm] + H+ [periplasm] <=> Glycine [cytosol] + H+ [cytosol]

246. Guanosine diffusion extracellular to periplasm
   Guanosine [extracellular space] <=> Guanosine [periplasm]

247. Guanosine Transport in via Proton Symport Reversible, periplasmatic
   Guanosine [periplasm] + H+ [periplasm] <=> Guanosine [cytosol] + H+ [cytosol]

248. Water diffusion extracellular to periplasm
   H2O [extracellular space] <=> H2O [periplasm]

249. H2O Transport via Diffusion, periplasmatic
   H2O [periplasm] <=> H2O [cytosol]

250. Hydrogen sulfide diffusion extracellular to periplasm
   Hydrogen sulfide [extracellular space] <=> Hydrogen sulfide [periplasm]

251. h2s transport (diffusion), periplasmatic
   Hydrogen sulfide [periplasm] <=> Hydrogen sulfide [cytosol]

252. Hexadecanoate (n-C16:0) diffusion extracellular to periplasm
   Hexadecanoate (n-C16:0) [extracellular space] <=> Hexadecanoate (n-C16:0) [periplasm]

253. Hexadecanoate transport via proton symport, periplasmatic
   H+ [periplasm] + Hexadecanoate (n-C16:0) [periplasm] => H+ [cytosol] + Hexadecanoate (n-C16:0) [cytosol]

254. Mercury (Hg+2) ABC transporter, periplasmatic
   ATP [cytosol] + H2O [cytosol] + Hg2+ [cytosol] => ADP [cytosol] + H+ [cytosol] + Hg2+ [periplasm] + phosphate [cytosol]

255. Hg2+ diffusion extracellular to periplasm
   Hg2+ [extracellular space] <=> Hg2+ [periplasm]

256. L-histidine diffusion extracellular to periplasm
   L-histidine [extracellular space] <=> L-histidine [periplasm]

257. Transport of L-Histidine by Y+ Transporter, periplasmatic
   L-histidine [cytosol] <=> L-histidine [periplasm]

258. L-histidine transport via ABC system, periplasmatic, EC 3.6.3.21
   ATP [cytosol] + H2O [cytosol] + L-histidine [periplasm] => ADP [cytosol] + H+ [cytosol] + L-histidine [cytosol] + phosphate [cytosol]

259. L histidine transport in via proton symport, periplasmatic
   H+ [periplasm] + L-histidine [periplasm] => H+ [cytosol] + L-histidine [cytosol]

260. Hypoxanthine diffusion extracellular to periplasm
   Hypoxanthine [extracellular space] <=> Hypoxanthine [periplasm]

261. Hypoxanthine transport irreversible, periplasmatic
   Hypoxanthine [periplasm] => Hypoxanthine [cytosol]

262. proton diffusion extracellular to periplasm
   H+ [extracellular space] <=> H+ [periplasm]

263. L-Idonate diffusion extracellular to periplasm
   L-Idonate [extracellular space] <=> L-Idonate [periplasm]

264. L-idonate transport via proton symport, reversible, periplasmatic, EC 3.6.3
   H+ [periplasm] + L-Idonate [periplasm] <=> H+ [cytosol] + L-Idonate [cytosol]

265. L-isoleucine diffusion extracellular to periplasm
   L-isoleucine [extracellular space] <=> L-isoleucine [periplasm]

266. L-isoleucine transport via ABC system, periplasmatic
   ATP [cytosol] + H2O [cytosol] + L-isoleucine [periplasm] => ADP [cytosol] + H+ [cytosol] + L-isoleucine [cytosol] + phosphate [cytosol]

267. L-isoleucine reversible transport via proton symport, periplasmatic
   H+ [periplasm] + L-isoleucine [periplasm] <=> H+ [cytosol] + L-isoleucine [cytosol]

268. Inosine diffusion extracellular to periplasm
   Inosine [extracellular space] <=> Inosine [periplasm]

269. Inosine Transport in via Proton Symport, Reversible, periplasmatic
   H+ [periplasm] + Inosine [periplasm] <=> H+ [cytosol] + Inosine [cytosol]

270. Isoniazid diffusion extracellular to periplasm
   Isoniazid [extracellular space] <=> Isoniazid [periplasm]

271. Isoniazid permease, periplasmatic
   Isoniazid [periplasm] <=> Isoniazid [cytosol]

272. potassium diffusion extracellular to periplasm
   potassium [extracellular space] <=> potassium [periplasm]

273. potassium transport via uniport reversible (facilitated diffusion), periplasmatic
   potassium [periplasm] <=> potassium [cytosol]

274. potassium proton antiporter irreversible, periplasmatic
   H+ [periplasm] + potassium [cytosol] => H+ [cytosol] + potassium [periplasm]

275. D-lactate diffusion extracellular to periplasm
   D-lactate [extracellular space] <=> D-lactate [periplasm]

276. D-Lactate Transport via Proton Symport, periplasmatic
   H+ [periplasm] + D-lactate [periplasm] <=> H+ [cytosol] + D-lactate [cytosol]

277. L-lactate diffusion extracellular to periplasm
   L-lactate [extracellular space] <=> L-lactate [periplasm]

278. L-Lactate Reversible Transport via Proton Symport, periplasmatic
   H+ [periplasm] + L-lactate [periplasm] <=> H+ [cytosol] + L-lactate [cytosol]

279. L-leucine diffusion extracellular to periplasm
   L-leucine [extracellular space] <=> L-leucine [periplasm]

280. L-leucine transport via ABC system, periplasmatic
   ATP [cytosol] + H2O [cytosol] + L-leucine [periplasm] => ADP [cytosol] + H+ [cytosol] + L-leucine [cytosol] + phosphate [cytosol]

281. L-leucine reversible transport via proton symport, periplasmatic
   H+ [periplasm] + L-leucine [periplasm] <=> H+ [cytosol] + L-leucine [cytosol]

282. Glycodeoxycholic Acid diffusion extracellular to periplasm
   Glycodeoxycholic Acid [extracellular space] <=> Glycodeoxycholic Acid [periplasm]

283. Maltohexaose diffusion extracellular to periplasm
   Maltohexaose [extracellular space] <=> Maltohexaose [periplasm]

284. maltohexaose transport via ABC system, periplasmatic
   ATP [cytosol] + H2O [cytosol] + Maltohexaose [periplasm] => ADP [cytosol] + H+ [cytosol] + Maltohexaose [cytosol] + phosphate [cytosol]

285. maltotriose diffusion extracellular to periplasm
   maltotriose [extracellular space] <=> maltotriose [periplasm]

286. Maltotriose transport via ABC system, periplasmatic, EC 3.6.3
   ATP [cytosol] + H2O [cytosol] + maltotriose [periplasm] => ADP [cytosol] + H+ [cytosol] + maltotriose [cytosol] + phosphate [cytosol]

287. Maltose diffusion extracellular to periplasm
   Maltose [extracellular space] <=> Maltose [periplasm]

288. maltose transport via ABC system, periplasmatic, EC 3.6.3.19
   ATP [cytosol] + H2O [cytosol] + Maltose [periplasm] => ADP [cytosol] + H+ [cytosol] + Maltose [cytosol] + phosphate [cytosol]

289. maltose transport via PEP:Pyr PTS, periplasmatic
   Maltose [periplasm] + Phosphoenolpyruvate [cytosol] => Maltose 6-phosphate [cytosol] + Pyruvate [cytosol]

290. (S)-malate(2-) diffusion extracellular to periplasm
   L-malate [extracellular space] <=> L-malate [periplasm]

291. na1[c]/malate symporter, periplasmatic
   L-malate [periplasm] + Sodium [periplasm] <=> L-malate [cytosol] + Sodium [cytosol]

292. L-malate reversible transport via proton symport, periplasmatic
   H+ [periplasm] + L-malate [periplasm] <=> H+ [cytosol] + L-malate [cytosol]

293. Malate transport via proton symport (2 H), periplasmatic
   2 H+ [periplasm] + L-malate [periplasm] => 2 H+ [cytosol] + L-malate [cytosol]

294. D-Mannose 6-phosphate diffusion extracellular to periplasm
   D-Mannose 6-phosphate [extracellular space] <=> D-Mannose 6-phosphate [periplasm]

295. Mannose-6-phosphate transport via phosphate antiport, periplasmatic
   D-Mannose 6-phosphate [periplasm] + 2 phosphate [cytosol] => D-Mannose 6-phosphate [cytosol] + 2 phosphate [periplasm]

296. mannotriose (beta-1,4) diffusion extracellular to periplasm
   mannotriose (beta-1,4) [extracellular space] <=> mannotriose (beta-1,4) [periplasm]

297. mannotriose transport via ABC transporter, periplasmatic
   ATP [cytosol] + H2O [cytosol] + mannotriose (beta-1,4) [periplasm] => ADP [cytosol] + H+ [cytosol] + mannotriose (beta-1,4) [cytosol] + phosphate [cytosol]

298. D-Mannose diffusion extracellular to periplasm
   D-Mannose [extracellular space] <=> D-Mannose [periplasm]

299. mannose transport via ABC transporter, periplasmatic
   ATP [cytosol] + H2O [cytosol] + D-Mannose [periplasm] => ADP [cytosol] + H+ [cytosol] + D-Mannose [cytosol] + phosphate [cytosol]

300. D-mannose transport via PEP:Pyr PTS, periplasmatic
   D-Mannose [periplasm] + Phosphoenolpyruvate [cytosol] => D-Mannose 6-phosphate [cytosol] + Pyruvate [cytosol]

301. Melibiose diffusion extracellular to periplasm
   Melibiose [extracellular space] <=> Melibiose [periplasm]

302. melibiose transport via ABC system (import), periplasmatic
   ATP [cytosol] + H2O [cytosol] + Melibiose [periplasm] => ADP [cytosol] + H+ [cytosol] + Melibiose [cytosol] + phosphate [cytosol]

303. Melibiose transport in via symport, reversible, periplasmatic
   H+ [periplasm] + Melibiose [periplasm] <=> H+ [cytosol] + Melibiose [cytosol]

304. methanol diffusion extracellular to periplasm
   methanol [extracellular space] <=> methanol [periplasm]

305. Methanol Diffusion, periplasmatic
   methanol [periplasm] <=> methanol [cytosol]

306. L-methionyl-L-alanine diffusion extracellular to periplasm
   L-methionyl-L-alanine [extracellular space] <=> L-methionyl-L-alanine [periplasm]

307. L-methionyl-L-alanine transport via ABC system, periplasmatic
   ATP [cytosol] + H2O [cytosol] + L-methionyl-L-alanine [periplasm] => ADP [cytosol] + H+ [cytosol] + L-methionyl-L-alanine [cytosol] + phosphate [cytosol]

308. L-methionine-R-sulfoxide diffusion extracellular to periplasm
   L-methionine-R-sulfoxide [extracellular space] <=> L-methionine-R-sulfoxide [periplasm]

309. L-methionine R-oxide transport via ABC system, periplasmatic
   ATP [cytosol] + H2O [cytosol] + L-methionine-R-sulfoxide [periplasm] => ADP [cytosol] + H+ [cytosol] + L-methionine-R-sulfoxide [cytosol] + phosphate [cytosol]

310. L-Methionine Sulfoxide diffusion extracellular to periplasm
   L-Methionine Sulfoxide [extracellular space] <=> L-Methionine Sulfoxide [periplasm]

311. L-methionine S-oxide transport via ABC system, periplasmatic
   ATP [cytosol] + H2O [cytosol] + L-Methionine Sulfoxide [periplasm] => ADP [cytosol] + H+ [cytosol] + L-Methionine Sulfoxide [cytosol] + phosphate [cytosol]

312. D-Methionine diffusion extracellular to periplasm
   D-Methionine [extracellular space] <=> D-Methionine [periplasm]

313. D-methionine transport via ABC system, periplasmatic
   ATP [cytosol] + H2O [cytosol] + D-Methionine [periplasm] => ADP [cytosol] + H+ [cytosol] + D-Methionine [cytosol] + phosphate [cytosol]

314. L-methionine diffusion extracellular to periplasm
   L-methionine [extracellular space] <=> L-methionine [periplasm]

315. magnesium diffusion extracellular to periplasm
   magnesium [extracellular space] <=> magnesium [periplasm]

316. magnesium transport via ABC system, periplasmatic
   ATP [cytosol] + H2O [cytosol] + magnesium [periplasm] => ADP [cytosol] + H+ [cytosol] + magnesium [cytosol] + phosphate [cytosol]

317. magnesium transport in/out via permease (no H+), periplasmatic
   magnesium [cytosol] <=> magnesium [periplasm]

318. Menaquinone Secretion/ Uptake (Menaquinone 8), periplasmatic
   Menaquinone 8 [cytosol] <=> Menaquinone 8 [periplasm]

319. Menaquinone 8 diffusion extracellular to periplasm
   Menaquinone 8 [extracellular space] <=> Menaquinone 8 [periplasm]

320. Mn2+ diffusion extracellular to periplasm
   Mn2+ [extracellular space] <=> Mn2+ [periplasm]

321. manganese transport via ABC system, periplasmatic
   ATP [cytosol] + H2O [cytosol] + Mn2+ [periplasm] => ADP [cytosol] + H+ [cytosol] + Mn2+ [cytosol] + phosphate [cytosol]

322. manganese transport in via proton symport, periplasmatic
   H+ [periplasm] + Mn2+ [periplasm] => H+ [cytosol] + Mn2+ [cytosol]

323. D-Mannitol diffusion extracellular to periplasm
   D-Mannitol [extracellular space] <=> D-Mannitol [periplasm]

324. mannitol transport via PEP:Pyr PTS, periplasmatic
   D-Mannitol [periplasm] + Phosphoenolpyruvate [cytosol] => D-Mannitol 1-phosphate [cytosol] + Pyruvate [cytosol]

325. Sodium diffusion extracellular to periplasm
   Sodium [extracellular space] <=> Sodium [periplasm]

326. sodium transport out via proton antiport, periplasmatic
   H+ [periplasm] + Sodium [cytosol] => H+ [cytosol] + Sodium [periplasm]

327. Nitrosochloramphenicol diffusion extracellular to periplasm
   Nitrosochloramphenicol [extracellular space] <=> Nitrosochloramphenicol [periplasm]

328. Transport of Ammonium ion, periplasmatic
   Ammonium [periplasm] <=> Ammonium [cytosol]

329. Ammonium diffusion extracellular to periplasm
   Ammonium [extracellular space] <=> Ammonium [periplasm]

330. nickel diffusion extracellular to periplasm
   nickel [extracellular space] <=> nickel [periplasm]

331. nickel transport via ABC system, periplasmatic
   ATP [cytosol] + H2O [cytosol] + nickel [periplasm] => ADP [cytosol] + H+ [cytosol] + nickel [cytosol] + phosphate [cytosol]

332. NMN diffusion extracellular to periplasm
   NMN [extracellular space] <=> NMN [periplasm]

333. NMN permease, periplasmatic
   NMN [periplasm] => NMN [cytosol]

334. Nitrite diffusion extracellular to periplasm
   Nitrite [extracellular space] <=> Nitrite [periplasm]

335. nitrite transport in via proton symport, irreversible, periplasmatic
   H+ [periplasm] + Nitrite [periplasm] => H+ [cytosol] + Nitrite [cytosol]

336. nitrate transport in via nitrite antiport, periplasmatic
   Nitrite [cytosol] + Nitrate [periplasm] => Nitrite [periplasm] + Nitrate [cytosol]

337. Nitrate diffusion extracellular to periplasm
   Nitrate [extracellular space] <=> Nitrate [periplasm]

338. nitrate transport in via proton symport, periplasmatic
   H+ [periplasm] + Nitrate [periplasm] => H+ [cytosol] + Nitrate [cytosol]

339. Nitrazepam, Benzalin, Neozepam diffusion extracellular to periplasm
   Nitrazepam, Benzalin, Neozepam [extracellular space] <=> Nitrazepam, Benzalin, Neozepam [periplasm]

340. O2 transport in via diffusion, periplasmatic
   O2 [periplasm] => O2 [cytosol]

341. O2 diffusion extracellular to periplasm
   O2 [extracellular space] <=> O2 [periplasm]

342. Oxaloacetate diffusion extracellular to periplasm, EC 5.3.2.2
   Oxaloacetate [extracellular space] <=> Oxaloacetate [periplasm]

343. Oxaloacetate transport in via proton symport reversible, periplasmatic
   H+ [periplasm] + Oxaloacetate [periplasm] <=> H+ [cytosol] + Oxaloacetate [cytosol]

344. octadecanoate (n-C18:0) diffusion extracellular to periplasm
   octadecanoate (n-C18:0) [extracellular space] <=> octadecanoate (n-C18:0) [periplasm]

345. Octadecanoate transport via proton symport, periplasmatic
   H+ [periplasm] + octadecanoate (n-C18:0) [periplasm] => H+ [cytosol] + octadecanoate (n-C18:0) [cytosol]

346. Lead diffusion extracellular to periplasm
   Lead [extracellular space] <=> Lead [periplasm]

347. Lead (Pb+2) ABC transporter, periplasmatic
   ATP [cytosol] + H2O [cytosol] + Lead [cytosol] => ADP [cytosol] + H+ [cytosol] + Lead [periplasm] + phosphate [cytosol]

348. p-Cresol diffusion extracellular to periplasm
   p-Cresol [extracellular space] <=> p-Cresol [periplasm]

349. p-cresol transport via proton symport, periplasmatic
   H+ [periplasm] + p-Cresol [periplasm] <=> H+ [cytosol] + p-Cresol [cytosol]

350. Protoheme diffusion extracellular to periplasm
   Protoheme [extracellular space] <=> Protoheme [periplasm]

351. Heme transport via ABC system, periplasmatic
   ATP [cytosol] + H2O [cytosol] + Protoheme [periplasm] => ADP [cytosol] + H+ [cytosol] + Protoheme [cytosol] + phosphate [cytosol]

352. L-phenylalanine diffusion extracellular to periplasm
   L-phenylalanine [extracellular space] <=> L-phenylalanine [periplasm]

353. L-phenylalanine transport via proton symport, periplasmatic
   H+ [periplasm] + L-phenylalanine [periplasm] => H+ [cytosol] + L-phenylalanine [cytosol]

354. Transport of L-Phenylalanine  via Diffusion, periplasmatic
   L-phenylalanine [periplasm] <=> L-phenylalanine [cytosol]

355. Pimelate diffusion extracellular to periplasm
   Pimelate [extracellular space] <=> Pimelate [periplasm]

356. pimelate transport via diffusion, reversible, periplasmatic
   Pimelate [periplasm] <=> Pimelate [cytosol]

357. phosphate transport via ABC system, periplasmatic
   ATP [cytosol] + H2O [cytosol] + phosphate [periplasm] => ADP [cytosol] + H+ [cytosol] + 2 phosphate [cytosol]

358. PIt6b irreversible, periplasmatic
   H+ [periplasm] + phosphate [periplasm] => H+ [cytosol] + phosphate [cytosol]

359. PIt7ir, periplasmatic
   3 Sodium [periplasm] + phosphate [periplasm] => 3 Sodium [cytosol] + phosphate [cytosol]

360. hydrogenphosphate diffusion extracellular to periplasm
   phosphate [extracellular space] <=> phosphate [periplasm]

361. (R)-Pantothenate diffusion extracellular to periplasm
   (R)-Pantothenate [extracellular space] <=> (R)-Pantothenate [periplasm]

362. Pantothenate sodium symporter, periplasmatic
   Sodium [periplasm] + (R)-Pantothenate [periplasm] => Sodium [cytosol] + (R)-Pantothenate [cytosol]

363. Propionate transport via proton symport reversible, periplasmatic
   H+ [cytosol] + Propionate [cytosol] <=> H+ [periplasm] + Propionate [periplasm]

364. propionate diffusion extracellular to periplasm
   Propionate [extracellular space] <=> Propionate [periplasm]

365. Diphosphate exporter, periplasmatic
   Diphosphate [cytosol] => Diphosphate [periplasm]

366. Diphosphate diffusion extracellular to periplasm
   Diphosphate [extracellular space] <=> Diphosphate [periplasm]

367. Phenylpropanoate diffusion extracellular to periplasm
   Phenylpropanoate [extracellular space] <=> Phenylpropanoate [periplasm]

368. 3-phenylpropionate transport via proton symport, reversible, periplasmatic
   H+ [periplasm] + Phenylpropanoate [periplasm] <=> H+ [cytosol] + Phenylpropanoate [cytosol]

369. L-proline diffusion extracellular to periplasm
   L-proline [extracellular space] <=> L-proline [periplasm]

370. Transport of Proline via Pat4, periplasmatic
   L-proline [periplasm] <=> L-proline [cytosol]

371. L-proline transport via ABC system, periplasmatic
   ATP [cytosol] + H2O [cytosol] + L-proline [periplasm] => ADP [cytosol] + H+ [cytosol] + phosphate [cytosol] + L-proline [cytosol]

372. L proline transport in via proton symport, periplasmatic
   H+ [periplasm] + L-proline [periplasm] => H+ [cytosol] + L-proline [cytosol]

373. Na+/Proline-L Symporter, periplasmatic
   Sodium [periplasm] + L-proline [periplasm] => Sodium [cytosol] + L-proline [cytosol]

374. Putrescine diffusion extracellular to periplasm
   Putrescine [extracellular space] <=> Putrescine [periplasm]

375. Putrescine-ABC transport, periplasmatic, EC 3.6.3.31
   ATP [cytosol] + H2O [cytosol] + Putrescine [periplasm] => ADP [cytosol] + H+ [cytosol] + phosphate [cytosol] + Putrescine [cytosol]

376. putrescine transport in via proton symport, periplasmatic
   H+ [periplasm] + Putrescine [periplasm] => H+ [cytosol] + Putrescine [cytosol]

377. pyruvate diffusion extracellular to periplasm
   Pyruvate [extracellular space] <=> Pyruvate [periplasm]

378. D-ribose diffusion extracellular to periplasm
   D-ribose [extracellular space] <=> D-ribose [periplasm]

379. D-ribose transport via ABC system, periplasmatic, EC 3.6.3.17
   ATP [cytosol] + H2O [cytosol] + D-ribose [periplasm] => ADP [cytosol] + H+ [cytosol] + phosphate [cytosol] + D-ribose [cytosol]

380. D-ribose transport out via ABC system, periplasmatic
   ATP [cytosol] + H2O [cytosol] + D-ribose [cytosol] => ADP [cytosol] + H+ [cytosol] + phosphate [cytosol] + D-ribose [periplasm]

381. L-Rhamnose diffusion extracellular to periplasm
   L-Rhamnose [extracellular space] <=> L-Rhamnose [periplasm]

382. L-rhamnose transport via proton symport, periplasmatic
   H+ [periplasm] + L-Rhamnose [periplasm] <=> H+ [cytosol] + L-Rhamnose [cytosol]

383. Salicin diffusion extracellular to periplasm
   Salicin [extracellular space] <=> Salicin [periplasm]

384. salicin transport via PEP:Pyr PTS, periplasmatic
   Phosphoenolpyruvate [cytosol] + Salicin [periplasm] => Pyruvate [cytosol] + Salicin 6-phosphate [cytosol]

385. D-glucitol diffusion extracellular to periplasm
   D-glucitol [extracellular space] <=> D-glucitol [periplasm]

386. D sorbitol transport via PEPPyr PTS, periplasmatic
   Phosphoenolpyruvate [cytosol] + D-glucitol [periplasm] => Pyruvate [cytosol] + D-Sorbitol 6-phosphate [cytosol]

387. D sorbitol transport in via proton symport, periplasmatic
   H+ [periplasm] + D-glucitol [periplasm] <=> H+ [cytosol] + D-glucitol [cytosol]

388. selenite diffusion extracellular to periplasm
   selenite [extracellular space] <=> selenite [periplasm]

389. selenate diffusion extracellular to periplasm
   selenate [extracellular space] <=> selenate [periplasm]

390. D-serine diffusion extracellular to periplasm
   D-serine [extracellular space] <=> D-serine [periplasm]

391. d_Serine transport via proton symport, periplasmatic
   H+ [periplasm] + D-serine [periplasm] <=> H+ [cytosol] + D-serine [cytosol]

392. L-serine diffusion extracellular to periplasm
   L-serine [extracellular space] <=> L-serine [periplasm]

393. Major Facilitator (Mfs) Tcdb:2.A.18.8.1, periplasmatic
   H+ [periplasm] + L-serine [periplasm] => H+ [cytosol] + L-serine [cytosol]

394. Major Facilitator (Mfs) Tcdb:2.A.1.44.1, periplasmatic
   L-serine [periplasm] <=> L-serine [cytosol]

395. Siroheme diffusion extracellular to periplasm
   Siroheme [extracellular space] <=> Siroheme [periplasm]

396. Siroheme transport via ABC system, periplasmatic
   ATP [cytosol] + H2O [cytosol] + Siroheme [periplasm] => ADP [cytosol] + H+ [cytosol] + phosphate [cytosol] + Siroheme [cytosol]

397. sulfate diffusion extracellular to periplasm
   sulfate [extracellular space] <=> sulfate [periplasm]

398. sulfate transport via ABC system, periplasmatic, EC 3.6.3.25
   ATP [cytosol] + H2O [cytosol] + sulfate [periplasm] => ADP [cytosol] + H+ [cytosol] + phosphate [cytosol] + sulfate [cytosol]

399. Spermidine diffusion extracellular to periplasm
   Spermidine [extracellular space] <=> Spermidine [periplasm]

400. spermidine transport via ABC system, periplasmatic, EC 3.6.3.31
   ATP [cytosol] + H2O [cytosol] + Spermidine [periplasm] => ADP [cytosol] + H+ [cytosol] + phosphate [cytosol] + Spermidine [cytosol]

401. Sucrose diffusion extracellular to periplasm
   Sucrose [extracellular space] <=> Sucrose [periplasm]

402. sucrose transport via PEP:Pyr PTS, periplasmatic
   Phosphoenolpyruvate [cytosol] + Sucrose [periplasm] => Pyruvate [cytosol] + Sucrose 6-phosphate [cytosol]

403. Taurine diffusion extracellular to periplasm
   Taurine [extracellular space] <=> Taurine [periplasm]

404. Taurocholate diffusion extracellular to periplasm
   taurocholate [extracellular space] <=> taurocholate [periplasm]

405. taurochenodeoxycholate diffusion extracellular to periplasm
   taurochenodeoxycholate [extracellular space] <=> taurochenodeoxycholate [periplasm]

406. Taurodeoxycholic acid diffusion extracellular to periplasm
   Taurodeoxycholic acid [extracellular space] <=> Taurodeoxycholic acid [periplasm]

407. Thiamin diffusion extracellular to periplasm
   Thiamin [extracellular space] <=> Thiamin [periplasm]

408. thiamine transport via ABC system, periplasmatic
   ATP [cytosol] + H2O [cytosol] + Thiamin [periplasm] => ADP [cytosol] + H+ [cytosol] + phosphate [cytosol] + Thiamin [cytosol]

409. L-threonine diffusion extracellular to periplasm
   L-threonine [extracellular space] <=> L-threonine [periplasm]

410. L-threonine reversible transport via proton symport, periplasmatic
   H+ [periplasm] + L-threonine [periplasm] <=> H+ [cytosol] + L-threonine [cytosol]

411. Thymidine diffusion extracellular to periplasm
   Thymidine [extracellular space] <=> Thymidine [periplasm]

412. Thymidine Transport in via Proton Symport Reversible, periplasmatic
   H+ [periplasm] + Thymidine [periplasm] <=> H+ [cytosol] + Thymidine [cytosol]

413. Trimethylamine N-oxide diffusion extracellular to periplasm
   Trimethylamine N-oxide [extracellular space] <=> Trimethylamine N-oxide [periplasm]

414. trimethylamine diffusion extracellular to periplasm
   trimethylamine [extracellular space] <=> trimethylamine [periplasm]

415. Trehalose diffusion extracellular to periplasm
   Trehalose [extracellular space] <=> Trehalose [periplasm]

416. trehalose transport via PEP:Pyr PTS, periplasmatic, EC 2.7.1.69
   Phosphoenolpyruvate [cytosol] + Trehalose [periplasm] => Pyruvate [cytosol] + alpha,alpha-Trehalose 6-phosphate [cytosol]

417. L-tryptophan diffusion extracellular to periplasm
   L-tryptophan [extracellular space] <=> L-tryptophan [periplasm]

418. L-tryptophan reversible transport via proton symport, periplasmatic
   H+ [periplasm] + L-tryptophan [periplasm] <=> H+ [cytosol] + L-tryptophan [cytosol]

419. thiosulfate(2-) diffusion extracellular to periplasm
   thiosulfate(2-) [extracellular space] <=> thiosulfate(2-) [periplasm]

420. thiosulfate transport via ABC system, periplasmatic, EC 3.6.3.25
   ATP [cytosol] + H2O [cytosol] + thiosulfate(2-) [periplasm] => ADP [cytosol] + H+ [cytosol] + phosphate [cytosol] + thiosulfate(2-) [cytosol]

421. tetradecanoate (n-C14:0) diffusion extracellular to periplasm
   tetradecanoate (n-C14:0) [extracellular space] <=> tetradecanoate (n-C14:0) [periplasm]

422. Tetradecanoate transport via proton symport, periplasmatic
   H+ [periplasm] + tetradecanoate (n-C14:0) [periplasm] => H+ [cytosol] + tetradecanoate (n-C14:0) [cytosol]

423. L-tyrosine diffusion extracellular to periplasm
   L-tyrosine [extracellular space] <=> L-tyrosine [periplasm]

424. L-tyrosine reversible transport via proton symport, periplasmatic
   H+ [periplasm] + L-tyrosine [periplasm] <=> H+ [cytosol] + L-tyrosine [cytosol]

425. uracil diffusion extracellular to periplasm
   uracil [extracellular space] <=> uracil [periplasm]

426. uracil transport in via proton symport, periplasmatic
   H+ [periplasm] + uracil [periplasm] => H+ [cytosol] + uracil [cytosol]

427. Uridine diffusion extracellular to periplasm
   Uridine [extracellular space] <=> Uridine [periplasm]

428. Uridine Transport in via Proton Symport Reversible, periplasmatic
   H+ [periplasm] + Uridine [periplasm] <=> H+ [cytosol] + Uridine [cytosol]

429. L-valine diffusion extracellular to periplasm
   L-valine [extracellular space] <=> L-valine [periplasm]

430. L-valine transport via ABC system, periplasmatic
   ATP [cytosol] + H2O [cytosol] + L-valine [periplasm] => ADP [cytosol] + H+ [cytosol] + phosphate [cytosol] + L-valine [cytosol]

431. L-valine reversible transport via proton symport, periplasmatic
   H+ [periplasm] + L-valine [periplasm] <=> H+ [cytosol] + L-valine [cytosol]

432. Xanthine diffusion extracellular to periplasm
   Xanthine [extracellular space] <=> Xanthine [periplasm]

433. xanthine transport in via proton symport, periplasmatic
   H+ [periplasm] + Xanthine [periplasm] => H+ [cytosol] + Xanthine [cytosol]

434. xanthosine diffusion extracellular to periplasm
   xanthosine [extracellular space] <=> xanthosine [periplasm]

435. Xanthosine transport via proton symport (periplasm), periplasmatic
   H+ [periplasm] + xanthosine [periplasm] <=> H+ [cytosol] + xanthosine [cytosol]

436. aldehydo-D-xylose diffusion extracellular to periplasm
   aldehydo-D-xylose [extracellular space] <=> aldehydo-D-xylose [periplasm]

437. D-xylose transport via ABC system, periplasmatic
   ATP [cytosol] + H2O [cytosol] + aldehydo-D-xylose [periplasm] => ADP [cytosol] + H+ [cytosol] + phosphate [cytosol] + aldehydo-D-xylose [cytosol]

438. D-Xylose Reversible Transport, periplasmatic
   aldehydo-D-xylose [periplasm] <=> aldehydo-D-xylose [cytosol]

439. Zinc diffusion extracellular to periplasm
   Zinc [extracellular space] <=> Zinc [periplasm]

440. zinc transport via ABC system, periplasmatic, EC 3.6.3.5
   ATP [cytosol] + H2O [cytosol] + Zinc [periplasm] => ADP [cytosol] + H+ [cytosol] + phosphate [cytosol] + Zinc [cytosol]

Subsystem: Transport, periplasmatic